A KEGG organism pathway
Organism: Bacillus velezensis AS43.3 (Prokaryotes > Bacteria > Bacilli > Bacillus)
Genes are placed on KEGG's reference pathway by orthology. The organism may not use every step.

Reaction sequence 1 (genes listed for only part of it)
1) GTP => Formamidopyrimidine nucleoside triphosphate. GTP + H2O <=> Formamidopyrimidine nucleoside triphosphate (R00428, EC 3.5.4.16). Catalysed by GTP cyclohydrolase IA: folE (B938_10815).
2) Formamidopyrimidine nucleoside triphosphate => 2,5-Diaminopyrimidine nucleoside triphosphate. Formamidopyrimidine nucleoside triphosphate + H2O <=> 2,5-Diaminopyrimidine nucleoside triphosphate + Formate (R05046, EC 3.5.4.16). Catalysed by GTP cyclohydrolase IA: folE.
3) 2,5-Diaminopyrimidine nucleoside triphosphate <=> 2,5-Diamino-6-(5'-triphosphoryl-3',4'-trihydroxy-2'-oxopentyl)-amino-4-oxopyrimidine (R05048, EC 3.5.4.16). Catalysed by GTP cyclohydrolase IA: folE.
4) 2,5-Diamino-6-(5'-triphosphoryl-3',4'-trihydroxy-2'-oxopentyl)-amino-4-oxopyrimidine => 7,8-Dihydroneopterin 3'-triphosphate. 7,8-Dihydroneopterin 3'-triphosphate + H2O <=> 2,5-Diamino-6-(5'-triphosphoryl-3',4'-trihydroxy-2'-oxopentyl)-amino-4-oxopyrimidine (R04639, EC 3.5.4.16). Catalysed by GTP cyclohydrolase IA: folE.
5) 7,8-Dihydroneopterin 3'-triphosphate => Dihydroneopterin phosphate. Reaction R04638. No gene is listed for this step.
6) Dihydroneopterin phosphate => 7,8-Dihydroneopterin. Reaction R04621. No gene is listed for this step.
- Alternative to steps 5-6: 7,8-Dihydroneopterin 3'-triphosphate => 7,8-Dihydroneopterin. 7,8-Dihydroneopterin 3'-triphosphate + 3 H2O <=> 7,8-Dihydroneopterin + 3 Orthophosphate (R04620, EC 3.1.3.1). Catalysed by alkaline phosphatase: B938_04620; alkaline phosphatase D: B938_01215.
7) 7,8-Dihydroneopterin => 6-(Hydroxymethyl)-7,8-dihydropterin. 7,8-Dihydroneopterin <=> Glycolaldehyde + 6-(Hydroxymethyl)-7,8-dihydropterin (R03504, EC 4.1.2.25). Catalysed by 7,8-dihydroneopterin aldolase/epimerase/oxygenase: B938_00405.
8) 6-(Hydroxymethyl)-7,8-dihydropterin => 6-Hydroxymethyl-7,8-dihydropterin diphosphate. ATP + 6-(Hydroxymethyl)-7,8-dihydropterin <=> AMP + 6-Hydroxymethyl-7,8-dihydropterin diphosphate (R03503, EC 2.7.6.3). Catalysed by 2-amino-4-hydroxy-6-hydroxymethyldihydropteridine diphosphokinase: B938_00410.
9) From the product of step 7: 6-(Hydroxymethyl)-7,8-dihydropterin => Dihydropteroate. 6-(Hydroxymethyl)-7,8-dihydropterin + 4-Aminobenzoate <=> Dihydropteroate + H2O (R03066, EC 2.5.1.15). Catalysed by dihydropteroate synthase: B938_00400.
10) From the product of step 8: 6-Hydroxymethyl-7,8-dihydropterin diphosphate => Dihydropteroate. 6-Hydroxymethyl-7,8-dihydropterin diphosphate + 4-Aminobenzoate <=> Diphosphate + Dihydropteroate (R03067, EC 2.5.1.15). Catalysed by dihydropteroate synthase: B938_00400.
11) Dihydropteroate => Dihydrofolate. ATP + Dihydropteroate + L-Glutamate <=> ADP + Orthophosphate + Dihydrofolate (R02237, EC 6.3.2.12, 6.3.2.17). Catalysed by dihydrofolate synthase / folylpolyglutamate synthase: B938_12990.
12) Dihydrofolate <=> Tetrahydrofolate. Tetrahydrofolate + NAD+ <=> Dihydrofolate + NADH + H+ (R00936, EC 1.5.1.3). Catalysed by dihydrofolate reductase: B938_10315. Alternatively: Tetrahydrofolate + NADP+ <=> Dihydrofolate + NADPH + H+ (R00939, EC 1.5.1.3). Catalysed by dihydrofolate reductase: B938_10315.

Reaction sequence 2
1) GTP => Formamidopyrimidine nucleoside triphosphate. Reaction R00428 (folE), as in step 1 of reaction sequence 1.
2) Formamidopyrimidine nucleoside triphosphate => 2,5-Diaminopyrimidine nucleoside triphosphate. Reaction R05046 (folE), as in step 2 of reaction sequence 1.
3) 2,5-Diaminopyrimidine nucleoside triphosphate => 2,5-Diamino-6-(5'-triphosphoryl-3',4'-trihydroxy-2'-oxopentyl)-amino-4-oxopyrimidine. Reaction R05048 (folE), as in step 3 of reaction sequence 1.
4) 2,5-Diamino-6-(5'-triphosphoryl-3',4'-trihydroxy-2'-oxopentyl)-amino-4-oxopyrimidine => 7,8-Dihydroneopterin 3'-triphosphate. Reaction R04639 (folE), as in step 4 of reaction sequence 1.
5) 7,8-Dihydroneopterin 3'-triphosphate => 6-Carboxy-5,6,7,8-tetrahydropterin. 7,8-Dihydroneopterin 3'-triphosphate + H2O <=> 6-Carboxy-5,6,7,8-tetrahydropterin + Acetaldehyde + Triphosphate (R09959, EC 4.1.2.50). Catalysed by 6-pyruvoyltetrahydropterin/6-carboxytetrahydropterin synthase: B938_07030.
6) 6-Carboxy-5,6,7,8-tetrahydropterin => 7-Carboxy-7-carbaguanine. 6-Carboxy-5,6,7,8-tetrahydropterin <=> 7-Carboxy-7-carbaguanine + Ammonia (R10002, EC 4.3.99.3). Catalysed by 7-carboxy-7-deazaguanine synthase: B938_07035.
7) 7-Carboxy-7-carbaguanine => 7-Cyano-7-carbaguanine. 2 ATP + Ammonia + 7-Carboxy-7-carbaguanine <=> 2 AMP + 2 Diphosphate + 7-Cyano-7-carbaguanine (R09978, EC 6.3.4.20). Catalysed by 7-cyano-7-deazaguanine synthase: B938_07025.
8) 7-Cyano-7-carbaguanine => 7-Aminomethyl-7-carbaguanine. 7-Aminomethyl-7-carbaguanine + 2 NADP+ <=> 7-Cyano-7-carbaguanine + 2 NADPH + 2 H+ (R07605, EC 1.7.1.13). Catalysed by 7-cyano-7-deazaguanine reductase: B938_07040.

Reaction sequence 3
1) GTP => (8S)-3',8-Cyclo-7,8-dihydroguanosine 5'-triphosphate. GTP + S-Adenosyl-L-methionine + Reduced acceptor <=> (8S)-3',8-Cyclo-7,8-dihydroguanosine 5'-triphosphate + 5'-Deoxyadenosine + L-Methionine + Acceptor (R09394, EC 4.1.99.22). Catalysed by GTP 3',8-cyclase: moaA (B938_17380).
2) (8S)-3',8-Cyclo-7,8-dihydroguanosine 5'-triphosphate => Precursor Z. (8S)-3',8-Cyclo-7,8-dihydroguanosine 5'-triphosphate + H2O <=> Precursor Z + Diphosphate (R11372, EC 4.6.1.17). Catalysed by cyclic pyranopterin monophosphate synthase: moaC (B938_02935).
3) Precursor Z => Molybdopterin. Precursor Z + 2 Thiocarboxy-[sulfur-carrier protein] <=> Molybdopterin + 2 Sulfur-carrier protein (R09395, EC 2.8.1.12). Catalysed by molybdopterin synthase catalytic subunit: B938_07315.
4) Molybdopterin => Adenylated molybdopterin. ATP + Molybdopterin <=> Diphosphate + Adenylated molybdopterin (R09726, EC 2.7.7.75). Catalysed by molybdopterin adenylyltransferase: B938_13660.
5) Adenylated molybdopterin => Molybdoenzyme molybdenum cofactor. Adenylated molybdopterin + Molybdate <=> Molybdoenzyme molybdenum cofactor + AMP + H2O (R09735, EC 2.10.1.1). Catalysed by molybdopterin molybdotransferase: B938_07305.

Further reactions
- GTP => 2,5-Diamino-6-(5-phospho-D-ribosylamino)pyrimidin-4(3H)-one. GTP + 4 H2O <=> Formate + 2,5-Diamino-6-(5-phospho-D-ribosylamino)pyrimidin-4(3H)-one + 2 Orthophosphate (R00425, EC 3.5.4.25). Catalysed by 3,4-dihydroxy 2-butanone 4-phosphate synthase / GTP cyclohydrolase II: B938_11060.
- 7,8-Dihydroneopterin 3'-triphosphate => 6-Pyruvoyltetrahydropterin. 7,8-Dihydroneopterin 3'-triphosphate <=> 6-Pyruvoyltetrahydropterin + Triphosphate (R04286, EC 4.2.3.12). Catalysed by 6-pyruvoyltetrahydropterin/6-carboxytetrahydropterin synthase: B938_07030.
- 7,8-Dihydroneopterin => 7,8-Dihydroxanthopterin. 7,8-Dihydroneopterin + Oxygen <=> 7,8-Dihydroxanthopterin + Formate + Glycolaldehyde (R11037, EC 1.13.11.81). Catalysed by 7,8-dihydroneopterin aldolase/epimerase/oxygenase: B938_00405.
- 7,8-Dihydroneopterin <=> 7,8-Dihydromonapterin (R11073, EC 5.1.99.8). Catalysed by 7,8-dihydroneopterin aldolase/epimerase/oxygenase: B938_00405.
- Dihydrofolate <=> Folate. Dihydrofolate + NAD+ <=> Folate + NADH + H+ (R02235, EC 1.5.1.3). Catalysed by dihydrofolate reductase: B938_10315.
- Folate => Tetrahydrofolate. Tetrahydrofolate + 2 NAD+ <=> Folate + 2 NADH + 2 H+ (R00937, EC 1.5.1.3). Catalysed by dihydrofolate reductase: B938_10315.
- Tetrahydrofolate <=> THF-L-glutamate. ATP + Tetrahydrofolate + L-Glutamate <=> ADP + Orthophosphate + THF-L-glutamate (R00942, EC 6.3.2.17). Catalysed by dihydrofolate synthase / folylpolyglutamate synthase: B938_12990.
- Folate => Tetrahydrofolate. Tetrahydrofolate + 2 NADP+ <=> Folate + 2 NADPH + 2 H+ (R00940, EC 1.5.1.3). Catalysed by dihydrofolate reductase: B938_10315.
- Dihydrofolate <=> Folate. Dihydrofolate + NADP+ <=> Folate + NADPH + H+ (R02236, EC 1.5.1.3). Catalysed by dihydrofolate reductase: B938_10315.
- 7,8-Dihydrobiopterin => Tetrahydrobiopterin. Tetrahydrobiopterin + NADP+ <=> 7,8-Dihydrobiopterin + NADPH + H+ (R11765, EC 1.5.1.3). Catalysed by dihydrofolate reductase: B938_10315.
- Molybdoenzyme molybdenum cofactor => Guanylyl molybdenum cofactor. Molybdoenzyme molybdenum cofactor + GTP <=> Guanylyl molybdenum cofactor + Diphosphate (R11581, EC 2.7.7.77). Catalysed by molybdenum cofactor guanylyltransferase: B938_07295.
- 4-Amino-4-deoxychorismate => 4-Aminobenzoate. 4-Amino-4-deoxychorismate <=> 4-Aminobenzoate + Pyruvate (R05553, EC 4.1.3.38). Catalysed by 4-amino-4-deoxychorismate lyase: B938_00395.
- Chorismate => 4-Amino-4-deoxychorismate. Chorismate + 2 L-Glutamine + H2O <=> 4-Amino-4-deoxychorismate + 2 L-Glutamate + Ammonia (R12939, EC 2.6.1.123). Catalysed by 4-amino-4-deoxychorismate synthase (2-amino-4-deoxychorismate-forming) component II: B938_00390; 4-amino-4-deoxychorismate synthase (2-amino-4-deoxychorismate-forming) component I: B938_00385.
- THF-polyglutamate <=> THF-polyglutamate. ATP + THF-polyglutamate(n) + L-Glutamate <=> ADP + Orthophosphate + THF-polyglutamate(n+1) (R04241, EC 6.3.2.17). Catalysed by dihydrofolate synthase / folylpolyglutamate synthase: B938_12990.

This pathway is Folate biosynthesis - Bacillus velezensis AS43.3.
KEGG pathway bamp00790
Class: Metabolism > Metabolism of cofactors and vitamins

Modules complete in this genome
- Tetrahydrofolate biosynthesis, GTP => THF (M00126)
- Molybdenum cofactor biosynthesis, GTP => molybdenum cofactor (M00880)
- PreQ1 biosynthesis, GTP => 7-Aminomethyl-7-deazaguanine (M00988)
